Naphthalene and Anthracene degradation in Cupriavidus necator H16
Subsystem of RehMBEL1391 (m-jahn/genome-scale-models), a genome-scale metabolic model of Cupriavidus necator H16. It holds 17 reactions and 24 genes.

- 2.5 H2 + Phenylboronic acid + Oxygen → Phenol + 3 H2O in the cytosol. Oxidoreductase (EC 1.14.-.-), encoded by H16_B2129 or H16_B0738 or H16_B0730.
- Phenol + Oxygen + H+ + Nicotinamide adenine dinucleotide phosphate -reduced → H2O + NADP+ + Catechol in the cytosol. phenol 2-monooxygenase (EC 1.14.13.7), encoded by H16_B0539 and H16_B0540 and H16_B0541 and H16_B0542 and H16_B0543 and H16_B0544.
- Oxygen + Anthracene + H2 → Anthracene-9,10-dihydrodiol in the cytosol. Oxidoreductase (EC 1.14.-.-), encoded by H16_B2129 or H16_B0738 or H16_B0730.
- Nicotinamide adenine dinucleotide -reduced + Oxygen + 1-Hydroxy-2-naphthoate + 2 H+ → H2O + Naphthalene-1,2-diol + NAD+ + CO2 in the cytosol. salicylate hydroxylase (EC 1.14.13.1), encoded by H16_A0578 or H16_B0876 or H16_A0922 or H16_A1785 or H16_B0750.
- 2 H+ + Nicotinamide adenine dinucleotide -reduced + Salicylate + Oxygen → NAD+ + H2O + CO2 + Catechol in the cytosol. salicylate hydroxylase (EC 1.14.13.1), encoded by H16_A0578 or H16_B0876 or H16_A0922 or H16_A1785 or H16_B0750.
- Oxygen + 1,2-Dihydroxynaphthalene-6-sulfonate → (Z)-4-(2-Hydroxy-5-sulfonatophenyl)-2-oxo-3-butenoate + H+ in the cytosol. 2-nitropropane dioxygenase (EC 1.13.11.-), encoded by H16_B0757 or H16_B1109 or H16_B1420 or H16_B0223 or H16_B1836 or H16_A0633.
- H2 + Oxygen + Nitrobenzene → H+ + Nitrite + Catechol in the cytosol. Oxidoreductase (EC 1.14.-.-), encoded by H16_B2129 or H16_B0738 or H16_B0730.
- Aniline + H2 + Oxygen + H+ → Catechol + Ammonium in the cytosol. Oxidoreductase (EC 1.14.-.-), encoded by H16_B2129 or H16_B0738 or H16_B0730.
- H+ + Phenanthracene + Oxygen + Nicotinamide adenine dinucleotide -reduced → NAD+ + H2O + Phenanthrene-9,10-oxide in the cytosol. chlorophenol 4-monooxygenase (EC 1.14.13.-), encoded by H16_B2135 or H16_B0495 or H16_A1145 or H16_B1480.
- H+ + Salicylate + Oxygen + Nicotinamide adenine dinucleotide -reduced → NAD+ + 2,5-Dihydroxybenzoate + H2O in the cytosol. chlorophenol 4-monooxygenase (EC 1.14.13.-), encoded by H16_B2135 or H16_B0495 or H16_A1145 or H16_B1480.
- Oxygen + Phenanthracene + Nicotinamide adenine dinucleotide -reduced + H+ → NAD+ + Phenanthrene-1,2-oxide + H2O in the cytosol. chlorophenol 4-monooxygenase (EC 1.14.13.-), encoded by H16_B2135 or H16_B0495 or H16_A1145 or H16_B1480.
- Phenanthracene + H+ + Oxygen + Nicotinamide adenine dinucleotide -reduced → 1-Phenanthrol + NAD+ + H2O in the cytosol. chlorophenol 4-monooxygenase (EC 1.14.13.-), encoded by H16_B2135 or H16_B0495 or H16_A1145 or H16_B1480.
- Salicylate + Oxygen + Nicotinamide adenine dinucleotide phosphate -reduced + H+ → 2,5-Dihydroxybenzoate + NADP+ + H2O in the cytosol. chlorophenol 4-monooxygenase (EC 1.14.13.-), encoded by H16_B2135 or H16_B0495 or H16_A1145 or H16_B1480.
- 1,2-Anthracenediol + Oxygen → 3-(2-Carboxyvinyl)naphthalene-2-carboxylic acid + 2 H+ in the cytosol. 2-nitropropane dioxygenase (EC 1.13.11.-), encoded by H16_B0757 or H16_B1109 or H16_B1420 or H16_B0223 or H16_B1836 or H16_A0633.
- 1,2-Anthracenediol + Oxygen → 4-(3-Hydroxy-2-naphthyl)-2-oxobut-3-enoic acid + H+ in the cytosol. 2-nitropropane dioxygenase (EC 1.13.11.-), encoded by H16_B0757 or H16_B1109 or H16_B1420 or H16_B0223 or H16_B1836 or H16_A0633.
- H+ + Nicotinamide adenine dinucleotide -reduced + Phenanthracene + Oxygen → NAD+ + (+)-cis-3,4-Dihydrophenanthrene-3,4-diol in the cytosol. 2-nitropropane dioxygenase (EC 1.13.11.-), encoded by H16_B0757 or H16_B1109 or H16_B1420 or H16_B0223 or H16_B1836 or H16_A0633.
- 3-Hydroxy-2-naphthoate + Oxygen → 3-[6-(Carboxymethylene)cyclohexa-2,4-dien-1-ylidene]-2-oxopropanate + H+ in the cytosol. 2-nitropropane dioxygenase (EC 1.13.11.-), encoded by H16_B0757 or H16_B1109 or H16_B1420 or H16_B0223 or H16_B1836 or H16_A0633.

Genes: H16_B2129, H16_B0738, H16_B0730, H16_A0578, H16_B0876, H16_A0922, H16_A1785, H16_B0750, H16_B0757, H16_B1109, H16_B1420, H16_B0223, H16_B1836, H16_A0633, H16_B0539, H16_B0540, H16_B0541, H16_B0542, H16_B0543, H16_B0544, H16_B2135, H16_B0495, H16_A1145, H16_B1480